Clostridium difficile 630 (csbl/Jenior_CdifficileGENRE_2021): Pyruvate metabolism
Organism: Clostridioides difficile 630
9 reactions and 8 genes.
The model file names no subsystems; reactions are grouped by the subsystem or pathway that their identifiers have in BiGG, VMH, KEGG or MetaCyc, so a group may be only a fragment of its pathway.

1. (R)-Lactate:ferricytochrome-c 2-oxidoreductase (rxn00146_c), EC 1.1.2.4
   2 Cytochrome c3+ + D-Lactate ⇌ Pyruvate + 2 H+ + 2 Cytochrome c2+  (cytosol)
   Genes: 272563.120.peg.414 or 272563.8.peg.414

2. ATP:pyruvate,water phosphotransferase (rxn00147_c), EC 2.7.9.2
   H2O + ATP + Pyruvate → Phosphate + AMP + Phosphoenolpyruvate + 3 H+  (cytosol)
   Genes: 272563.8.peg.610

3. (R)-Lactate:NAD+ oxidoreductase (rxn00500_c), EC 1.1.1.28
   NAD + D-Lactate ⇌ NADH + Pyruvate + H+  (cytosol)
   Genes: 272563.8.peg.414 or 272563.8.peg.414

4. (S)-Lactate:ferricytochrome-c 2-oxidoreductase (rxn00145_c), EC 1.1.2.3
   2 Cytochrome c3+ + L-Lactate ⇌ Pyruvate + 2 H+ + 2 Cytochrome c2+  (cytosol)
   Genes: 272563.8.peg.2278

5. ATP:pyruvate,phosphate phosphotransferase (rxn00151_c), EC 2.7.9.1
   ATP + Phosphate + Pyruvate → PPi + AMP + Phosphoenolpyruvate + 2 H+  (cytosol)
   Genes: 272563.8.peg.2528

6. Acetyl-CoA:formate C-acetyltransferase (rxn00157_c), EC 2.3.1.54
   Acetyl-CoA + Formate ⇌ CoA + Pyruvate  (cytosol)

7. (S)-Malate:NADP+ oxidoreductase(oxaloacetate-decarboxylating) (rxn00161_c), EC 1.1.1.40
   NADP + L-Malate → NADPH + CO2 + Pyruvate  (cytosol)
   Genes: 272563.8.peg.1056

8. (S)-lactate acetaldehyde-lyase (formate-forming) (rxn00542_c), EC 4.1.2.36
   L-Lactate ⇌ Formate + Acetaldehyde  (cytosol)
   Genes: 272563.8.peg.1574

9. (R)-S-Lactoylglutathione methylglyoxal-lyase (isomerizing) (rxn01834_c), EC 4.4.1.5
   (R)-S-Lactoylglutathione ⇌ GSH + 2-Oxopropanal  (cytosol)
   Genes: 272563.8.peg.1191